One subsystem of Gut microbiome atlas model msp_0113, a genome-scale metabolic model of Blautia producta 2 (metagenomic species pangenome msp_0113): 12 reactions.
The model file names no subsystems; reactions are grouped by the subsystem or pathway that their identifiers have in BiGG, VMH, KEGG or MetaCyc, so a group may be only a fragment of its pathway.

- 2-Oxoglutarate + L-Tyrosine ⇌ L-Glutamate + p-hydroxyphenylpyruvate in the cytosol. L-Tyrosine:2-oxoglutarate aminotransferase (EC 2.6.1.1, 2.6.1.1, 2.6.1.9, 2.6.1.5, 2.6.1.57, 2.6.1.9), no gene assigned.
- H+ + 3-Octaprenyl-4-hydroxybenzoate → CO2 + 2-Octaprenylphenol in the cytosol. Octaprenyl-hydroxybenzoate decarboxylase (EC 4.1.1.-), no gene assigned.
- S-Adenosyl-L-methionine + 2-Octaprenyl-6-hydroxyphenol → S-Adenosyl-homocysteine + H+ + 2-Octaprenyl-6-methoxyphenol in the cytosol. 2-octaprenyl-6-hydroxyphenol methylase (EC 2.1.1.64), no gene assigned.
- S-Adenosyl-L-methionine + 2-Octaprenyl-3-methyl-5-hydroxy-6-methoxy-1,4-benzoquinone ⇌ S-Adenosyl-homocysteine + Ubiquinone-8 in the cytosol. 3-demethylubiquinone-9 3-o-methyltransferase (EC 2.1.1.64), no gene assigned.
- S-Adenosyl-L-methionine + 3-Polyprenylcatechol ⇌ S-Adenosyl-homocysteine + 2-Polyprenyl-6-methoxyphenol in the cytosol. S-adenosyl-L-methionine:3-polyprenylcatechol 1-O-methyltransferase (EC 2.1.1.-), no gene assigned.
- S-Adenosyl-L-methionine + 2-Octaprenyl-6-methoxy-1,4-benzoquinone → S-Adenosyl-homocysteine + H+ + 2-Octaprenyl-3-methyl-6-methoxy-1,4-benzoquinone in the cytosol. rxn03397 (EC 2.1.1.-), no gene assigned.
- S-Adenosyl-L-methionine + Demethylphylloquinone → S-Adenosyl-homocysteine + H+ + Vitamin K1 in the cytosol. rxn04674 (EC 2.1.1.-), no gene assigned.
- S-Adenosyl-L-methionine + gamma-Tocopherol → S-Adenosyl-homocysteine + H+ + Vitamin E in the cytosol. S-adenosyl-L-methionine:gamma-tocopherol 5-O-methyltransferase (EC 2.1.1.95), no gene assigned.
- S-Adenosyl-L-methionine + H+ + 2dmmq7 → S-Adenosyl-homocysteine + mql7 in the cytosol. s-adenosylmethione:2-demethylmenaquinol methyltransferase (EC 2.1.1.-), no gene assigned.
- S-Adenosyl-L-methionine + 2-Methyl-6-phytylquinol → S-Adenosyl-homocysteine + H+ + 2,3-Dimethyl-5-phytylquinol in the cytosol. rxn07332 (EC 2.1.1.-, 2.1.1.295), no gene assigned.
- S-Adenosyl-L-methionine + delta-Tocopherol → S-Adenosyl-homocysteine + H+ + beta-Tocopherol in the cytosol. rxn07335 (EC 2.1.1.95), no gene assigned.
- CO2 + 2-Polyprenylphenol ⇌ H+ + 4-Hydroxy-3-polyprenylbenzoate in the cytosol. rxn11642 (EC 4.1.1.-), no gene assigned.

Subsystem: Ubiquinone and other terpenoid-quinone biosynthesis